# De Novo Triacylglycerol Biosynthesis TG(22:0/13:0/16:0) (SMP0104733, PW105774)

Organism: Rattus norvegicus
Category: Metabolic

## Steps
1. NADH + Dihydroxyacetone phosphate + Hydrogen Ion => NAD + Glycerol 3-phosphate; enzyme: Glycerol-3-phosphate dehydrogenase [NAD(+)], cytoplasmic (Gpd1l)
2. Docosanoyl-CoA + Glycerol 3-phosphate => Coenzyme A + LPA(22:0/0:0); enzyme: Glycerol-3-phosphate acyltransferase 2, mitochondrial (Gpat2)
3. Transport: LPA(22:0/0:0) [Mitochondrial Outer Membrane] => LPA(22:0/0:0) [Endoplasmic Reticulum Membrane]
4. Tridecanoyl-CoA + LPA(22:0/0:0) => Coenzyme A + PA(22:0/13:0); enzyme: 1-acylglycerol-3-phosphate O-acyltransferase 1
5. PA(22:0/13:0) + Water => Phosphate + DG(22:0/13:0/0:0); enzyme: Lipin 2
6. Palmityl-CoA + DG(22:0/13:0/0:0) => Coenzyme A + TG(22:0/13:0/16:0); enzyme: Diacylglycerol O-acyltransferase (Dgat1)

## Linked pathways
Glycolysis via Dihydroxyacetone phosphate

## Proteins
Glycerol-3-phosphate dehydrogenase [NAD(+)] (Gpd1l, D3ZAP9); Glycerol-3-phosphate acyltransferase 2, mitochondrial (Gpat2, D3ZI76); 1-acylglycerol-3-phosphate O-acyltransferase 1; Lipin 2; Diacylglycerol O-acyltransferase 1 (Dgat1, Q9ERM3)

## Metabolites
Coenzyme A; DG(22:0/13:0/0:0); Dihydroxyacetone phosphate; Docosanoyl-CoA; Glycerol 3-phosphate; Hydrogen Ion; LPA(22:0/0:0); NAD; NADH; PA(22:0/13:0); Palmityl-CoA; Phosphate; TG(22:0/13:0/16:0); Tridecanoyl-CoA; Water

## Summary
A triglyceride (TG, triacylglycerol, TAG, or triacylglyceride) is an ester derived from glycerol and three fatty acids. Triglycerides are the main constituents of body fat in humans and other animals, as well as vegetable fat. They are also present in the blood to enable the bidirectional transference of adipose fat and blood glucose from the liver, and are a major component of human skin oils (Wikipedia). De novo biosynthesis of triglycerides is also known as the phosphatidic acid pathway, and it is mainly associated with the liver and adipose tissue. All membrane-localized enzymes are coloured dark green in the image. First, dihydroxyacetone phosphate (or glycerone phosphate) from glycolysis is used by the cytosolic enzyme glycerol-3-phosphate dehydrogenase [NAD(+)] to synthesize sn-glycerol 3-phosphate. Second, the mitochondrial outer membrane enzyme glycerol-3-phosphate acyltransferase esterifies an acyl-group to the sn-1 position of sn-glycerol 3-phosphate to form 1-acyl-sn-glycerol 3-phosphate (lysophosphatidic acid or LPA). The next three steps are localized to the endoplasmic reticulum membrane. The enzyme 1-acyl-sn-glycerol-3-phosphate acyltransferase converts LPA into phosphatidic acid (1,2-diacyl-sn-glycerol 3-phosphate) by esterifying an acyl-group to the sn-2 position of the glycerol backbone. Next, magnesium-dependent phosphatidate phosphatase catalyzes the conversion of phosphatidic acid into diacylglycerol. Last, the enzyme diacylglycerol O-acyltransferase synthesizes triacylglycerol from diacylglycerol and a fatty acyl-CoA.